AGORA2 Enterococcus faecalis SS 7: Citric acid cycle
Organism: Enterococcus faecalis SS 7
4 reactions and 6 genes.

reaction | equation | compartment | EC | gene rule | PMID
CITL: Citrate Lyase | Citrate -> Acetate + Oxaloacetate | cytosol | 4.1.3.6 | WO3_RS03720 or WO3_RS03715 or WO3_RS03725 | -
MDH: Malate Dehydrogenase | L-malate + NAD+ <-> H+ + NADH + Oxaloacetate | cytosol | 1.1.1.299, 1.1.1.37 | 1169298.3.236_38.peg or 1169298.3.531_38.peg | -
FRD7: fumarate reductase | Fumarate + Ubiquinol-8 -> Ubiquinone-8 + Succinate | cytosol | 1.3.99.1 | - | -
SUCD1: succinate dehydrogenase | FAD + Succinate <-> FADH2 + Fumarate | cytosol | 1.3.5.2 | WO3_RS14270 | -